# Biosynthesis of amino acids - Methylococcus geothermalis
KEGG pathway metu01230
Organism: Methylococcus geothermalis (Prokaryotes > Bacteria > other Gammaproteobacteria > Methylococcus)
Projected from a reference pathway through KEGG orthologs, so not all of it need apply to this organism.
Only part of this genome's gene assignments is listed here.
Class: Pathway map

## Valine/isoleucine biosynthesis, pyruvate => valine / 2-oxobutanoate => isoleucine (module M00019, complete in this genome)
1. Pyruvate => (S)-2-Acetolactate. (S)-2-Acetolactate + CO2 <=> 2 Pyruvate (R00226, EC 2.2.1.6). Catalysed by acetolactate synthase I/II/III large subunit: GNH96_06160, alsS (GNH96_10085); acetolactate synthase I/III small subunit: ilvN (GNH96_06155).
2. (S)-2-Acetolactate <=> 3-Hydroxy-3-methyl-2-oxobutanoic acid (R05071, EC 1.1.1.86). Catalysed by ketol-acid reductoisomerase: ilvC (GNH96_06150).
3. 3-Hydroxy-3-methyl-2-oxobutanoic acid => (R)-2,3-Dihydroxy-3-methylbutanoate. (R)-2,3-Dihydroxy-3-methylbutanoate + NADP+ <=> 3-Hydroxy-3-methyl-2-oxobutanoic acid + NADPH + H+ (R04440, EC 1.1.1.86). Catalysed by ketol-acid reductoisomerase: ilvC.
Alternative to steps 2-3: (S)-2-Acetolactate => (R)-2,3-Dihydroxy-3-methylbutanoate. (R)-2,3-Dihydroxy-3-methylbutanoate + NADP+ <=> (S)-2-Acetolactate + NADPH + H+ (R04439, EC 1.1.1.86). Catalysed by ketol-acid reductoisomerase: ilvC.
4. (R)-2,3-Dihydroxy-3-methylbutanoate => 3-Methyl-2-oxobutanoic acid. (R)-2,3-Dihydroxy-3-methylbutanoate <=> 3-Methyl-2-oxobutanoic acid + H2O (R04441, EC 4.2.1.9). Catalysed by dihydroxy-acid dehydratase: ilvD (GNH96_08045).
5. 3-Methyl-2-oxobutanoic acid <=> L-Valine. L-Valine + 2-Oxoglutarate <=> 3-Methyl-2-oxobutanoic acid + L-Glutamate (R01214, EC 2.6.1.42). Catalysed by branched-chain amino acid aminotransferase: GNH96_14525.
6. New starting compound: 2-Oxobutanoate => (S)-2-Aceto-2-hydroxybutanoate. Pyruvate + 2-Oxobutanoate <=> (S)-2-Aceto-2-hydroxybutanoate + CO2 (R08648, EC 2.2.1.6). Catalysed by acetolactate synthase I/II/III large subunit: GNH96_06160, alsS; acetolactate synthase I/III small subunit: ilvN.
7. (S)-2-Aceto-2-hydroxybutanoate <=> (R)-3-Hydroxy-3-methyl-2-oxopentanoate (R05069, EC 1.1.1.86). Catalysed by ketol-acid reductoisomerase: ilvC.
8. (R)-3-Hydroxy-3-methyl-2-oxopentanoate => (R)-2,3-Dihydroxy-3-methylpentanoate. (R)-2,3-Dihydroxy-3-methylpentanoate + NADP+ <=> (R)-3-Hydroxy-3-methyl-2-oxopentanoate + NADPH + H+ (R05068, EC 1.1.1.86). Catalysed by ketol-acid reductoisomerase: ilvC.
9. (R)-2,3-Dihydroxy-3-methylpentanoate => (S)-3-Methyl-2-oxopentanoic acid. (R)-2,3-Dihydroxy-3-methylpentanoate <=> (S)-3-Methyl-2-oxopentanoic acid + H2O (R05070, EC 4.2.1.9). Catalysed by dihydroxy-acid dehydratase: ilvD.
10. (S)-3-Methyl-2-oxopentanoic acid <=> L-Isoleucine. L-Isoleucine + 2-Oxoglutarate <=> (S)-3-Methyl-2-oxopentanoic acid + L-Glutamate (R02199, EC 2.6.1.42). Catalysed by branched-chain amino acid aminotransferase: GNH96_14525.

## Lysine biosynthesis, succinyl-DAP pathway, aspartate => lysine (module M00016, complete in this genome)
1. L-Aspartate => 4-Phospho-L-aspartate. ATP + L-Aspartate <=> ADP + 4-Phospho-L-aspartate (R00480, EC 2.7.2.4). Catalysed by aspartate kinase: GNH96_01480.
2. 4-Phospho-L-aspartate => L-Aspartate 4-semialdehyde. L-Aspartate 4-semialdehyde + Orthophosphate + NADP+ <=> 4-Phospho-L-aspartate + NADPH + H+ (R02291, EC 1.2.1.11). Catalysed by aspartate-semialdehyde dehydrogenase: GNH96_06835.
3. L-Aspartate 4-semialdehyde => (2S,4S)-4-Hydroxy-2,3,4,5-tetrahydrodipicolinate. L-Aspartate 4-semialdehyde + Pyruvate <=> (2S,4S)-4-Hydroxy-2,3,4,5-tetrahydrodipicolinate + H2O (R10147, EC 4.3.3.7). Catalysed by 4-hydroxy-tetrahydrodipicolinate synthase: GNH96_06000.
4. (2S,4S)-4-Hydroxy-2,3,4,5-tetrahydrodipicolinate => 2,3,4,5-Tetrahydrodipicolinate. 2,3,4,5-Tetrahydrodipicolinate + NAD+ + H2O <=> (2S,4S)-4-Hydroxy-2,3,4,5-tetrahydrodipicolinate + NADH + H+ (R04198, EC 1.17.1.8). Catalysed by 4-hydroxy-tetrahydrodipicolinate reductase: dapB (GNH96_06700). Alternatively: 2,3,4,5-Tetrahydrodipicolinate + NADP+ + H2O <=> (2S,4S)-4-Hydroxy-2,3,4,5-tetrahydrodipicolinate + NADPH + H+ (R04199, EC 1.17.1.8). Catalysed by 4-hydroxy-tetrahydrodipicolinate reductase: dapB.
5. 2,3,4,5-Tetrahydrodipicolinate => N-Succinyl-2-L-amino-6-oxoheptanedioate. Succinyl-CoA + 2,3,4,5-Tetrahydrodipicolinate + H2O <=> CoA + N-Succinyl-2-L-amino-6-oxoheptanedioate (R04365, EC 2.3.1.117). Catalysed by 2,3,4,5-tetrahydropyridine-2,6-dicarboxylate N-succinyltransferase: dapD (GNH96_09205).
6. N-Succinyl-2-L-amino-6-oxoheptanedioate => N-Succinyl-LL-2,6-diaminoheptanedioate. N-Succinyl-LL-2,6-diaminoheptanedioate + 2-Oxoglutarate <=> N-Succinyl-2-L-amino-6-oxoheptanedioate + L-Glutamate (R04475, EC 2.6.1.17). Catalysed by acetylornithine/N-succinyldiaminopimelate aminotransferase: GNH96_08060; N-succinyldiaminopimelate aminotransferase: dapC (GNH96_09200).
7. N-Succinyl-LL-2,6-diaminoheptanedioate => LL-2,6-Diaminoheptanedioate. N-Succinyl-LL-2,6-diaminoheptanedioate + H2O <=> Succinate + LL-2,6-Diaminoheptanedioate (R02734, EC 3.5.1.18). Catalysed by succinyl-diaminopimelate desuccinylase: dapE (GNH96_07570).
8. LL-2,6-Diaminoheptanedioate <=> meso-2,6-Diaminoheptanedioate (R02735, EC 5.1.1.7). Catalysed by diaminopimelate epimerase: dapF (GNH96_05210).
9. meso-2,6-Diaminoheptanedioate => L-Lysine. meso-2,6-Diaminoheptanedioate <=> L-Lysine + CO2 (R00451, EC 4.1.1.20). Catalysed by diaminopimelate decarboxylase: lysA (GNH96_05205).

## Shikimate pathway, phosphoenolpyruvate + erythrose-4P => chorismate (module M00022, complete in this genome)
1. Phosphoenolpyruvate + D-Erythrose 4-phosphate => 2-Dehydro-3-deoxy-D-arabino-heptonate 7-phosphate. Phosphoenolpyruvate + D-Erythrose 4-phosphate + H2O <=> 2-Dehydro-3-deoxy-D-arabino-heptonate 7-phosphate + Orthophosphate (R01826, EC 2.5.1.54). Catalysed by 3-deoxy-7-phosphoheptulonate synthase: aroG (GNH96_12595).
2. 2-Dehydro-3-deoxy-D-arabino-heptonate 7-phosphate => 3-Dehydroquinate. 2-Dehydro-3-deoxy-D-arabino-heptonate 7-phosphate <=> 3-Dehydroquinate + Orthophosphate (R03083, EC 4.2.3.4). Catalysed by 3-dehydroquinate synthase: aroB (GNH96_01720).
3. 3-Dehydroquinate => 3-Dehydroshikimate. 3-Dehydroquinate <=> 3-Dehydroshikimate + H2O (R03084, EC 4.2.1.10). Catalysed by 3-dehydroquinate dehydratase II: aroQ (GNH96_12780).
4. 3-Dehydroshikimate => Shikimate. Shikimate + NADP+ <=> 3-Dehydroshikimate + NADPH + H+ (R02413, EC 1.1.1.25). Catalysed by shikimate dehydrogenase: aroE (GNH96_00575).
5. Shikimate => Shikimate 3-phosphate. ATP + Shikimate <=> ADP + Shikimate 3-phosphate (R02412, EC 2.7.1.71). Catalysed by shikimate kinase: aroK (GNH96_01725).
6. Shikimate 3-phosphate => 5-O-(1-Carboxyvinyl)-3-phosphoshikimate. Phosphoenolpyruvate + Shikimate 3-phosphate <=> Orthophosphate + 5-O-(1-Carboxyvinyl)-3-phosphoshikimate (R03460, EC 2.5.1.19). Catalysed by 3-phosphoshikimate 1-carboxyvinyltransferase: aroA (GNH96_10585).
7. 5-O-(1-Carboxyvinyl)-3-phosphoshikimate => Chorismate. 5-O-(1-Carboxyvinyl)-3-phosphoshikimate <=> Chorismate + Orthophosphate (R01714, EC 4.2.3.5). Catalysed by chorismate synthase: aroC (GNH96_14825).

## Tryptophan biosynthesis, chorismate => tryptophan (module M00023, complete in this genome)
1. Chorismate => Anthranilate. Chorismate + Ammonia <=> Anthranilate + Pyruvate + H2O (R00985, EC 4.1.3.27). Catalysed by anthranilate synthase component I: GNH96_05080; anthranilate synthase component II: GNH96_05075. Alternatively: Chorismate + L-Glutamine <=> Anthranilate + Pyruvate + L-Glutamate (R00986, EC 4.1.3.27). Catalysed by anthranilate synthase component I: GNH96_05080; anthranilate synthase component II: GNH96_05075.
2. Anthranilate => N-(5-Phospho-D-ribosyl)anthranilate. N-(5-Phospho-D-ribosyl)anthranilate + Diphosphate <=> Anthranilate + 5-Phospho-alpha-D-ribose 1-diphosphate (R01073, EC 2.4.2.18). Catalysed by anthranilate phosphoribosyltransferase: trpD (GNH96_05070).
3. N-(5-Phospho-D-ribosyl)anthranilate <=> 1-(2-Carboxyphenylamino)-1-deoxy-D-ribulose 5-phosphate (R03509, EC 5.3.1.24). Catalysed by phosphoribosylanthranilate isomerase: GNH96_05445.
4. 1-(2-Carboxyphenylamino)-1-deoxy-D-ribulose 5-phosphate => Indoleglycerol phosphate. 1-(2-Carboxyphenylamino)-1-deoxy-D-ribulose 5-phosphate <=> Indoleglycerol phosphate + CO2 + H2O (R03508, EC 4.1.1.48). Catalysed by indole-3-glycerol phosphate synthase: trpC (GNH96_05065).
5. Indoleglycerol phosphate => L-Tryptophan. L-Serine + Indoleglycerol phosphate <=> L-Tryptophan + D-Glyceraldehyde 3-phosphate + H2O (R02722, EC 4.2.1.20). Catalysed by tryptophan synthase alpha chain: GNH96_05455; tryptophan synthase beta chain: trpB (GNH96_05450).

## Histidine biosynthesis, PRPP => histidine (module M00026, complete in this genome)
1. 5-Phospho-alpha-D-ribose 1-diphosphate => 1-(5-Phospho-D-ribosyl)-ATP. 1-(5-Phospho-D-ribosyl)-ATP + Diphosphate <=> ATP + 5-Phospho-alpha-D-ribose 1-diphosphate (R01071, EC 2.4.2.17). Catalysed by ATP phosphoribosyltransferase: GNH96_07325.
2. 1-(5-Phospho-D-ribosyl)-ATP => Phosphoribosyl-AMP. Reaction R04035.
3. Phosphoribosyl-AMP => 5-(5-Phospho-D-ribosylaminoformimino)-1-(5-phosphoribosyl)-imidazole-4-carboxamide. Phosphoribosyl-AMP + H2O <=> 5-(5-Phospho-D-ribosylaminoformimino)-1-(5-phosphoribosyl)-imidazole-4-carboxamide (R04037, EC 3.5.4.19). Catalysed by phosphoribosyl-AMP cyclohydrolase: hisI (GNH96_00605).
4. 5-(5-Phospho-D-ribosylaminoformimino)-1-(5-phosphoribosyl)-imidazole-4-carboxamide <=> N-(5'-Phospho-D-1'-ribulosylformimino)-5-amino-1-(5''-phospho-D-ribosyl)-4-imidazolecarboxamide (R04640, EC 5.3.1.16). Catalysed by phosphoribosylformimino-5-aminoimidazole carboxamide ribotide isomerase: hisA (GNH96_00615).
5. N-(5'-Phospho-D-1'-ribulosylformimino)-5-amino-1-(5''-phospho-D-ribosyl)-4-imidazolecarboxamide => D-erythro-1-(Imidazol-4-yl)glycerol 3-phosphate. N-(5'-Phospho-D-1'-ribulosylformimino)-5-amino-1-(5''-phospho-D-ribosyl)-4-imidazolecarboxamide + L-Glutamine <=> D-erythro-1-(Imidazol-4-yl)glycerol 3-phosphate + 1-(5'-Phosphoribosyl)-5-amino-4-imidazolecarboxamide + L-Glutamate (R04558, EC 4.3.2.10). Catalysed by imidazole glycerol-phosphate synthase subunit HisF: hisF (GNH96_00610); imidazole glycerol-phosphate synthase subunit HisH: hisH (GNH96_00620).
6. D-erythro-1-(Imidazol-4-yl)glycerol 3-phosphate => 3-(Imidazol-4-yl)-2-oxopropyl phosphate. D-erythro-1-(Imidazol-4-yl)glycerol 3-phosphate <=> 3-(Imidazol-4-yl)-2-oxopropyl phosphate + H2O (R03457, EC 4.2.1.19). Catalysed by imidazoleglycerol-phosphate dehydratase: hisB (GNH96_00625).
7. 3-(Imidazol-4-yl)-2-oxopropyl phosphate => L-Histidinol phosphate. L-Histidinol phosphate + 2-Oxoglutarate <=> 3-(Imidazol-4-yl)-2-oxopropyl phosphate + L-Glutamate (R03243, EC 2.6.1.9). Catalysed by histidinol-phosphate aminotransferase: GNH96_10595, GNH96_12435.
8. L-Histidinol phosphate => L-Histidinol. Reaction R03013.
9. L-Histidinol => L-Histidinal. L-Histidinol + NAD+ <=> L-Histidinal + NADH + H+ (R03012, EC 1.1.1.23). Catalysed by histidinol dehydrogenase: hisD (GNH96_07330).
10. L-Histidinal => L-Histidine. L-Histidinal + H2O + NAD+ <=> L-Histidine + NADH + H+ (R01163, EC 1.1.1.23). Catalysed by histidinol dehydrogenase: hisD.

## Ornithine biosynthesis, glutamate => ornithine (module M00028, complete in this genome)
1. L-Glutamate => N-Acetyl-L-glutamate. Acetyl-CoA + L-Glutamate <=> CoA + N-Acetyl-L-glutamate (R00259, EC 2.3.1.1). Catalysed by glutamate N-acetyltransferase / amino-acid N-acetyltransferase: argJ (GNH96_09465); amino-acid N-acetyltransferase: GNH96_08035.
2. N-Acetyl-L-glutamate => N-Acetyl-L-glutamate 5-phosphate. ATP + N-Acetyl-L-glutamate <=> ADP + N-Acetyl-L-glutamate 5-phosphate (R02649, EC 2.7.2.8). Catalysed by acetylglutamate kinase: argB (GNH96_00510).
3. N-Acetyl-L-glutamate 5-phosphate => N-Acetyl-L-glutamate 5-semialdehyde. N-Acetyl-L-glutamate 5-semialdehyde + Orthophosphate + NADP+ <=> N-Acetyl-L-glutamate 5-phosphate + NADPH + H+ (R03443, EC 1.2.1.38). Catalysed by N-acetyl-gamma-glutamyl-phosphate reductase: GNH96_14835.
4. N-Acetyl-L-glutamate 5-semialdehyde => N-Acetylornithine. N-Acetylornithine + 2-Oxoglutarate <=> N-Acetyl-L-glutamate 5-semialdehyde + L-Glutamate (R02283, EC 2.6.1.11). Catalysed by acetylornithine/N-succinyldiaminopimelate aminotransferase: GNH96_08060.
5. N-Acetylornithine => L-Ornithine. N-Acetylornithine + H2O <=> Acetate + L-Ornithine (R00669, EC 3.5.1.16). Catalysed by acetylornithine deacetylase: argE (GNH96_08040). Alternatively: N-Acetylornithine + L-Glutamate <=> L-Ornithine + N-Acetyl-L-glutamate (R02282, EC 2.3.1.35). Catalysed by glutamate N-acetyltransferase / amino-acid N-acetyltransferase: argJ.

## Glycolysis, core module involving three-carbon compounds (module M00002, complete in this genome)
1. Glycerone phosphate <=> D-Glyceraldehyde 3-phosphate. D-Glyceraldehyde 3-phosphate <=> Glycerone phosphate (R01015, EC 5.3.1.1). Catalysed by triosephosphate isomerase (TIM): GNH96_06015.
2. D-Glyceraldehyde 3-phosphate <=> 3-Phospho-D-glyceroyl phosphate. D-Glyceraldehyde 3-phosphate + Orthophosphate + NAD+ <=> 3-Phospho-D-glyceroyl phosphate + NADH + H+ (R01061, EC 1.2.1.12). Catalysed by glyceraldehyde 3-phosphate dehydrogenase (phosphorylating): gap (GNH96_00115).
3. 3-Phospho-D-glyceroyl phosphate <=> 3-Phospho-D-glycerate. ATP + 3-Phospho-D-glycerate <=> ADP + 3-Phospho-D-glyceroyl phosphate (R01512, EC 2.7.2.3). Catalysed by phosphoglycerate kinase: pgk (GNH96_07040).
4. 3-Phospho-D-glycerate <=> 2-Phospho-D-glycerate. 2-Phospho-D-glycerate <=> 3-Phospho-D-glycerate (R01518, EC 5.4.2.12). Catalysed by 2,3-bisphosphoglycerate-independent phosphoglycerate mutase: GNH96_04250.
5. 2-Phospho-D-glycerate <=> Phosphoenolpyruvate. 2-Phospho-D-glycerate <=> Phosphoenolpyruvate + H2O (R00658, EC 4.2.1.11). Catalysed by enolase 1/2/3: GNH96_11665, GNH96_15580.
6. Phosphoenolpyruvate => Pyruvate. ATP + Pyruvate <=> ADP + Phosphoenolpyruvate (R00200, EC 2.7.1.40). Catalysed by pyruvate kinase: pyk (GNH96_00110).

## Pentose phosphate pathway, non-oxidative phase, fructose-6P => ribose-5P (module M00007, complete in this genome)
1. D-Fructose 6-phosphate + D-Glyceraldehyde 3-phosphate <=> D-Erythrose 4-phosphate + D-Xylulose 5-phosphate (R01067, EC 2.2.1.1). Catalysed by transketolase: tkt (GNH96_02020), tkt (GNH96_02050).
2. D-Erythrose 4-phosphate + D-Fructose 6-phosphate <=> Sedoheptulose 7-phosphate + D-Glyceraldehyde 3-phosphate. Sedoheptulose 7-phosphate + D-Glyceraldehyde 3-phosphate <=> D-Erythrose 4-phosphate + D-Fructose 6-phosphate (R08575, EC 2.2.1.2). Catalysed by transaldolase: GNH96_02045.
3. Sedoheptulose 7-phosphate + D-Glyceraldehyde 3-phosphate <=> D-Ribose 5-phosphate + D-Xylulose 5-phosphate (R01641, EC 2.2.1.1). Catalysed by transketolase: tkt.
4. D-Xylulose 5-phosphate <=> D-Ribulose 5-phosphate. D-Ribulose 5-phosphate <=> D-Xylulose 5-phosphate (R01529, EC 5.1.3.1). Catalysed by ribulose-phosphate 3-epimerase: GNH96_05090.
5. D-Ribulose 5-phosphate <=> D-Ribose 5-phosphate. D-Ribose 5-phosphate <=> D-Ribulose 5-phosphate (R01056, EC 5.3.1.6). Catalysed by ribose 5-phosphate isomerase A: rpiA (GNH96_01585); ribose 5-phosphate isomerase B: rpiB (GNH96_02550).

## Formaldehyde assimilation, ribulose monophosphate pathway (module M00345, complete in this genome)
1. D-Ribulose 5-phosphate + Formaldehyde <=> D-arabino-Hex-3-ulose 6-phosphate (R05338, EC 4.1.2.43). Catalysed by 3-hexulose-6-phosphate synthase: hxlA (GNH96_02035), hxlA (GNH96_02065); 3-hexulose-6-phosphate synthase / 6-phospho-3-hexuloisomerase: hxlA (GNH96_04130).
2. D-arabino-Hex-3-ulose 6-phosphate <=> D-Fructose 6-phosphate (R05339, EC 5.3.1.27). Catalysed by 6-phospho-3-hexuloisomerase: hxlB (GNH96_02040), hxlB (GNH96_02070); 3-hexulose-6-phosphate synthase / 6-phospho-3-hexuloisomerase: hxlA.
3. D-Fructose 6-phosphate <=> D-Fructose 1,6-bisphosphate. ATP + D-Fructose 6-phosphate <=> ADP + D-Fructose 1,6-bisphosphate (R00756, EC 2.7.1.11). Catalysed by ATP-dependent phosphofructokinase / diphosphate-dependent phosphofructokinase: GNH96_09880.
4. D-Fructose 1,6-bisphosphate <=> D-Glyceraldehyde 3-phosphate. D-Fructose 1,6-bisphosphate <=> Glycerone phosphate + D-Glyceraldehyde 3-phosphate (R01068, EC 4.1.2.13). Catalysed by fructose-bisphosphate aldolase, class II: GNH96_02025, GNH96_02055.

## Serine biosynthesis, glycerate-3P => serine (module M00020, complete in this genome)
1. 3-Phospho-D-glycerate <=> 3-Phosphonooxypyruvate. 3-Phospho-D-glycerate + NAD+ <=> 3-Phosphonooxypyruvate + NADH + H+ (R01513, EC 1.1.1.95). Catalysed by D-3-phosphoglycerate dehydrogenase / 2-oxoglutarate reductase: GNH96_10605.
2. 3-Phosphonooxypyruvate <=> O-Phospho-L-serine. O-Phospho-L-serine + 2-Oxoglutarate <=> 3-Phosphonooxypyruvate + L-Glutamate (R04173, EC 2.6.1.52). Catalysed by phosphoserine aminotransferase: serC (GNH96_10610).
3. O-Phospho-L-serine => L-Serine. O-Phospho-L-serine + H2O <=> L-Serine + Orthophosphate (R00582, EC 3.1.3.3). Catalysed by phosphoserine phosphatase: serB (GNH96_09955).

## Citrate cycle, first carbon oxidation, oxaloacetate => 2-oxoglutarate (module M00010, complete in this genome)
1. Oxaloacetate + Acetyl-CoA => Citrate. Citrate + CoA <=> Acetyl-CoA + H2O + Oxaloacetate (R00351, EC 2.3.3.1). Catalysed by citrate synthase: GNH96_04795.
2. Citrate => Isocitrate. Citrate <=> cis-Aconitate + H2O (R01325, EC 4.2.1.3). Catalysed by aconitate hydratase 2 / 2-methylisocitrate dehydratase: acnB (GNH96_05500). Then: Isocitrate <=> cis-Aconitate + H2O (R01900, EC 4.2.1.3). Catalysed by aconitate hydratase 2 / 2-methylisocitrate dehydratase: acnB. Alternatively: Citrate <=> Isocitrate (R01324, EC 4.2.1.3). Catalysed by aconitate hydratase 2 / 2-methylisocitrate dehydratase: acnB.
3. Isocitrate => 2-Oxoglutarate. Isocitrate + NAD+ <=> 2-Oxoglutarate + CO2 + NADH + H+ (R00709, EC 1.1.1.41). Catalysed by isocitrate dehydrogenase (NAD+): GNH96_02175.

## Proline biosynthesis, glutamate => proline (module M00015, complete in this genome)
1. L-Glutamate => L-Glutamyl 5-phosphate. ATP + L-Glutamate <=> ADP + L-Glutamyl 5-phosphate (R00239, EC 2.7.2.11). Catalysed by glutamate 5-kinase: GNH96_08350.
2. L-Glutamyl 5-phosphate => L-Glutamate 5-semialdehyde. L-Glutamate 5-semialdehyde + Orthophosphate + NADP+ <=> L-Glutamyl 5-phosphate + NADPH + H+ (R03313, EC 1.2.1.41). Catalysed by glutamate-5-semialdehyde dehydrogenase: GNH96_13125.
3. L-Glutamate 5-semialdehyde => (S)-1-Pyrroline-5-carboxylate. L-Glutamate 5-semialdehyde <=> (S)-1-Pyrroline-5-carboxylate + H2O (R03314). Non-enzymatic.
4. (S)-1-Pyrroline-5-carboxylate => L-Proline. L-Proline + NADP+ <=> (S)-1-Pyrroline-5-carboxylate + NADPH + H+ (R01251, EC 1.5.1.2). Catalysed by pyrroline-5-carboxylate reductase: GNH96_07665.

## Arginine biosynthesis, ornithine => arginine (module M00844, complete in this genome)
1. Carbamoyl phosphate + L-Ornithine => L-Citrulline. Carbamoyl phosphate + L-Ornithine <=> Orthophosphate + L-Citrulline (R01398, EC 2.1.3.3). Catalysed by ornithine carbamoyltransferase: argF (GNH96_08055).
2. L-Citrulline + L-Aspartate => N-(L-Arginino)succinate. ATP + L-Citrulline + L-Aspartate <=> AMP + Diphosphate + N-(L-Arginino)succinate (R01954, EC 6.3.4.5). Catalysed by argininosuccinate synthase: GNH96_12505.
3. N-(L-Arginino)succinate => L-Arginine + Fumarate. N-(L-Arginino)succinate <=> Fumarate + L-Arginine (R01086, EC 4.3.2.1). Catalysed by argininosuccinate lyase: argH (GNH96_09865).

## Cysteine biosynthesis, serine => cysteine (module M00021, complete in this genome)
1. L-Serine => O-Acetyl-L-serine. L-Serine + Acetyl-CoA <=> O-Acetyl-L-serine + CoA (R00586, EC 2.3.1.30). Catalysed by serine O-acetyltransferase: cysE (GNH96_00180), GNH96_06115, cysE (GNH96_10110), GNH96_10690, GNH96_12175.
2. O-Acetyl-L-serine + Hydrogen sulfide => L-Cysteine. O-Acetyl-L-serine + Hydrogen sulfide <=> L-Cysteine + Acetate (R00897, EC 2.5.1.47). Catalysed by cysteine synthase: cysK (GNH96_12885).

## Methionine biosynthesis, aspartate => homoserine => methionine (module M00017, partly present)
1. L-Aspartate => 4-Phospho-L-aspartate. Reaction R00480 (GNH96_01480), as in step 1 of module M00016.
2. 4-Phospho-L-aspartate => L-Aspartate 4-semialdehyde. Reaction R02291 (GNH96_06835), as in step 2 of module M00016.
3. L-Aspartate 4-semialdehyde => L-Homoserine. L-Homoserine + NAD+ <=> L-Aspartate 4-semialdehyde + NADH + H+ (R01773, EC 1.1.1.3). Catalysed by homoserine dehydrogenase: GNH96_15190. Alternatively: L-Homoserine + NADP+ <=> L-Aspartate 4-semialdehyde + NADPH + H+ (R01775, EC 1.1.1.3). Catalysed by homoserine dehydrogenase: GNH96_15190.
4. L-Homoserine => O-Succinyl-L-homoserine. Succinyl-CoA + L-Homoserine <=> CoA + O-Succinyl-L-homoserine (R01777, EC 2.3.1.46). Catalysed by homoserine O-succinyltransferase/O-acetyltransferase: GNH96_13105.
5. O-Succinyl-L-homoserine => L-Cystathionine. Reaction R03260.
6. From the product of step 3: L-Homoserine => O-Phospho-L-homoserine. Reaction R01771.
7. O-Phospho-L-homoserine => L-Cystathionine. Reaction R13363.
8. L-Cystathionine => L-Homocysteine. L-Cystathionine + H2O <=> L-Homocysteine + Ammonia + Pyruvate (R01286, EC 4.4.1.13). Catalysed by cysteine-S-conjugate beta-lyase: GNH96_12890.
9. L-Homocysteine => L-Methionine. 5-Methyltetrahydrofolate + L-Homocysteine <=> Tetrahydrofolate + L-Methionine (R00946, EC 2.1.1.13). Catalysed by 5-methyltetrahydrofolate--homocysteine methyltransferase: metH (GNH96_07615). Alternatively: 5-Methyltetrahydropteroyltri-L-glutamate + L-Homocysteine <=> Tetrahydropteroyltri-L-glutamate + L-Methionine (R04405, EC 2.1.1.14). Catalysed by 5-methyltetrahydropteroyltriglutamate--homocysteine methyltransferase: metE (GNH96_08295).

## Tyrosine biosynthesis, chorismate => HPP => tyrosine (module M00025, partly present)
1. Chorismate <=> Prephenate (R01715, EC 5.4.99.5). Catalysed by chorismate mutase / prephenate dehydratase: pheA (GNH96_10600).
2. Prephenate => 3-(4-Hydroxyphenyl)pyruvate. Prephenate + NAD+ <=> 3-(4-Hydroxyphenyl)pyruvate + CO2 + NADH + H+ (R01728, EC 1.3.1.12). Catalysed by prephenate dehydrogenase: GNH96_10590.
3. 3-(4-Hydroxyphenyl)pyruvate => L-Tyrosine. L-Tyrosine + 2-Oxoglutarate <=> 3-(4-Hydroxyphenyl)pyruvate + L-Glutamate (R00734, EC 2.6.1.1, 2.6.1.9). Catalysed by aspartate aminotransferase: GNH96_06370; histidinol-phosphate aminotransferase: GNH96_10595, GNH96_12435.

## Isoleucine biosynthesis, pyruvate => 2-oxobutanoate (module M00535, partly present)
1. Pyruvate => (R)-2-Methylmalate. Reaction R07399.
2. (R)-2-Methylmalate => 2-Methylmaleate. (R)-2-Methylmalate <=> 2-Methylmaleate + H2O (R03896, EC 4.2.1.35). Catalysed by 3-isopropylmalate/(R)-2-methylmalate dehydratase large subunit: leuC (GNH96_06820); 3-isopropylmalate/(R)-2-methylmalate dehydratase small subunit: leuD (GNH96_06825).
3. 2-Methylmaleate => D-erythro-3-Methylmalate. 2-Methylmaleate + H2O <=> D-erythro-3-Methylmalate (R03898, EC 4.2.1.35). Catalysed by 3-isopropylmalate/(R)-2-methylmalate dehydratase large subunit: leuC; 3-isopropylmalate/(R)-2-methylmalate dehydratase small subunit: leuD.
4. D-erythro-3-Methylmalate => 2-Oxobutanoate. 2-Oxobutanoate + CO2 + NADH + H+ <=> D-erythro-3-Methylmalate + NAD+ (R00994, EC 1.1.1.85). Catalysed by 3-isopropylmalate dehydrogenase: leuB (GNH96_06830).

## Further reactions
N-Acetyl-L-citrulline => L-Citrulline. N-Acetyl-L-citrulline + H2O <=> Acetate + L-Citrulline (R09107, EC 3.5.1.16). Catalysed by acetylornithine deacetylase: argE.
L-Threonine => 2-Oxobutanoate. L-Threonine <=> 2-Oxobutanoate + Ammonia (R00996, EC 4.3.1.19). Catalysed by threonine dehydratase: ilvA (GNH96_01590).
L-Methionine => S-Adenosyl-L-methionine. Orthophosphate + Diphosphate + S-Adenosyl-L-methionine <=> ATP + L-Methionine + H2O (R00177, EC 2.5.1.6). Catalysed by S-adenosylmethionine synthetase: GNH96_01100, GNH96_03735.
S-Adenosyl-L-homocysteine => S-Ribosyl-L-homocysteine. S-Adenosyl-L-homocysteine + H2O <=> S-Ribosyl-L-homocysteine + Adenine (R00194, EC 3.2.2.9). Catalysed by adenosylhomocysteine nucleosidase: GNH96_04635.
O-Phospho-L-homoserine => L-Threonine. O-Phospho-L-homoserine + H2O <=> L-Threonine + Orthophosphate (R01466, EC 4.2.3.1). Catalysed by threonine synthase: GNH96_15195.
Prephenate => Phenylpyruvate. Prephenate <=> Phenylpyruvate + H2O + CO2 (R01373, EC 4.2.1.51). Catalysed by chorismate mutase / prephenate dehydratase: pheA.
Phenylpyruvate => L-Phenylalanine. L-Phenylalanine + 2-Oxoglutarate <=> Phenylpyruvate + L-Glutamate (R00694, EC 2.6.1.1, 2.6.1.9). Catalysed by aspartate aminotransferase: GNH96_06370; histidinol-phosphate aminotransferase: GNH96_10595, GNH96_12435.
L-Arogenate => L-Phenylalanine. L-Arogenate <=> L-Phenylalanine + H2O + CO2 (R00691, EC 4.2.1.51). Catalysed by chorismate mutase / prephenate dehydratase: pheA.
D-Ribose 5-phosphate => 5-Phospho-alpha-D-ribose 1-diphosphate. ATP + D-Ribose 5-phosphate <=> AMP + 5-Phospho-alpha-D-ribose 1-diphosphate (R01049, EC 2.7.6.1). Catalysed by ribose-phosphate pyrophosphokinase: prs (GNH96_10500), GNH96_12715.
3-Methyl-2-oxobutanoic acid => alpha-Isopropylmalate. alpha-Isopropylmalate + CoA <=> Acetyl-CoA + 3-Methyl-2-oxobutanoic acid + H2O (R01213, EC 2.3.3.13). Catalysed by 2-isopropylmalate synthase: GNH96_06140.
alpha-Isopropylmalate => (2R,3S)-3-Isopropylmalate. (2R,3S)-3-Isopropylmalate <=> alpha-Isopropylmalate (R10170, EC 4.2.1.33). Catalysed by 3-isopropylmalate/(R)-2-methylmalate dehydratase large subunit: leuC; 3-isopropylmalate/(R)-2-methylmalate dehydratase small subunit: leuD.
(2R,3S)-3-Isopropylmalate => 4-Methyl-2-oxopentanoate. (2R,3S)-3-Isopropylmalate + NAD+ <=> 4-Methyl-2-oxopentanoate + CO2 + NADH + H+ (R10052, EC 1.1.1.85). Catalysed by 3-isopropylmalate dehydrogenase: leuB.
L-Aspartate <=> Oxaloacetate. L-Aspartate + 2-Oxoglutarate <=> Oxaloacetate + L-Glutamate (R00355, EC 2.6.1.1). Catalysed by aspartate aminotransferase: GNH96_06370.
L-Aspartate => L-Asparagine. ATP + L-Aspartate + L-Glutamine + H2O <=> AMP + Diphosphate + L-Asparagine + L-Glutamate (R00578, EC 6.3.5.4). Catalysed by asparagine synthase (glutamine-hydrolysing): asnB (GNH96_03840), asnB (GNH96_07855), asnB (GNH96_13485).
L-Glutamate => L-Glutamine. ATP + L-Glutamate + Ammonia <=> ADP + Orthophosphate + L-Glutamine (R00253, EC 6.3.1.2). Catalysed by glutamine synthetase: GNH96_09475.
L-Glutamine => L-Glutamate. 2 L-Glutamate + NADP+ <=> L-Glutamine + 2-Oxoglutarate + NADPH + H+ (R00114, EC 1.4.1.13). Catalysed by glutamate synthase (NADPH) small chain: gltD (GNH96_06950).
Glycine <=> L-Serine. 5,10-Methylenetetrahydrofolate + Glycine + H2O <=> Tetrahydrofolate + L-Serine (R00945, EC 2.1.2.1). Catalysed by glycine hydroxymethyltransferase: GNH96_07375.
L-Serine => Pyruvate. L-Serine <=> Pyruvate + Ammonia (R00220, EC 4.3.1.19). Catalysed by threonine dehydratase: ilvA.
(S)-1-Pyrroline-5-carboxylate => L-Proline. L-Proline + NAD+ <=> (S)-1-Pyrroline-5-carboxylate + NADH + H+ (R01248, EC 1.5.1.2). Catalysed by pyrroline-5-carboxylate reductase: GNH96_07665.
O-Phospho-L-serine => L-Cysteine. O-Phospho-L-serine + Hydrogen sulfide <=> L-Cysteine + Orthophosphate (R07274, EC 2.5.1.47). Catalysed by cysteine synthase: cysK.
O-Acetyl-L-serine => S-Sulfo-L-cysteine. O-Acetyl-L-serine + Thiosulfate <=> S-Sulfo-L-cysteine + Acetate (R03132, EC 2.5.1.144). Catalysed by S-sulfo-L-cysteine synthase (O-acetyl-L-serine-dependent): cysM (GNH96_13315).
L-Histidinol => L-Histidine. L-Histidinol + 2 NAD+ + H2O <=> L-Histidine + 2 NADH + 2 H+ (R01158, EC 1.1.1.23). Catalysed by histidinol dehydrogenase: hisD.
L-Leucine <=> 4-Methyl-2-oxopentanoate. L-Leucine + 2-Oxoglutarate <=> 4-Methyl-2-oxopentanoate + L-Glutamate (R01090, EC 2.6.1.42). Catalysed by branched-chain amino acid aminotransferase: GNH96_14525.

## Modules complete in this genome
Valine/isoleucine biosynthesis, pyruvate => valine / 2-oxobutanoate => isoleucine (M00019)
Serine biosynthesis, glycerate-3P => serine (M00020)
Cysteine biosynthesis, serine => cysteine (M00021)
Shikimate pathway, phosphoenolpyruvate + erythrose-4P => chorismate (M00022)
Tryptophan biosynthesis, chorismate => tryptophan (M00023)
Histidine biosynthesis, PRPP => histidine (M00026)
Ornithine biosynthesis, glutamate => ornithine (M00028)
Formaldehyde assimilation, ribulose monophosphate pathway (M00345)
Citrate cycle, first carbon oxidation, oxaloacetate => 2-oxoglutarate (M00010)
Glycolysis, core module involving three-carbon compounds (M00002)
PRPP biosynthesis, ribose-5P => PRPP (M00005)
Pentose phosphate pathway, non-oxidative phase, fructose-6P => ribose-5P (M00007)
Proline biosynthesis, glutamate => proline (M00015)
Lysine biosynthesis, succinyl-DAP pathway, aspartate => lysine (M00016)
Isoleucine biosynthesis, threonine => 2-oxobutanoate => isoleucine (M00570)
Pentose phosphate pathway, archaea, fructose-6P => ribose-5P (M00580)
Leucine biosynthesis, 2-oxoisovalerate => 2-oxoisocaproate (M00432)
Arginine biosynthesis, ornithine => arginine (M00844)
